Organism: Saccharomyces cerevisiae S288C
Source: YMDB

Proteins
Probable 1-acyl-sn-glycerol-3-phosphate acyltransferase (SLC1, YDL052C, P33333); Glycerol-3-phosphate O-acyltransferase 1 (GPT1, YBL011W, P32784); Glycerol-3-phosphate O-acyltransferase 2 (GPT2, YKR067W, P36148); Lysophospholipid acyltransferase (ALE1, YOR175C, Q08548); CDP-diacylglycerol--glycerol-3-phosphate 3-phosphatidyltransferase (PGS1, YCL004W, P25578); Phosphatidate cytidylyltransferase (CDS1, YBR029C, P38221); Cardiolipin synthase (CRD1, YDL142C, Q07560); Lipase 5 (TGL5, YOR081C, Q12043); Lipase 4 (TGL4, YKR089C, P36165); Phosphatidylglycerophosphatase GEP4, mitochondrial (GEP4, YHR100C, P38812); Taz1p (N1NWI7); Cld1p (N1P9W4); Mitochondrial distribution and morphology protein 35 (MDM35, YKL053C-A, O60200); Mitochondrial distribution and morphology protein 10 (MDM10, YAL010C, P18409); Maintenance of mitochondrial morphology protein 1 (MMM1, YLL006W, P41800); Mitochondrial distribution and morphology protein 34 (MDM34, YGL219C, P53083); Phosphatidate cytidylyltransferase, mitochondrial (TAM41, YGR046W, P53230); Protein UPS1, mitochondrial (UPS1, YLR193C, Q05776); Lysophosphatidic acid:oleoyl-CoA acyltransferase 1 (LOA1, YPR139C, Q06508); Mitochondrial distribution and morphology protein 12 (MDM12, YOL009C, Q92328)

Metabolites
Coenzyme A; Glycerol 3-phosphate; Pyrophosphate; LPA(16:0/0:0); Cytidine triphosphate; Palmityl-CoA; Dihydroxyacetone phosphate; Cytidine monophosphate; NADPH; NADP; hexadec-2-enoyl-CoA; palmitoyl-CoA; hydron; water; phosphate; PA(16:0/16:1(9Z)); CL(14:0/14:0/16:1(9Z)/24:0); 1-MLCL(0:0/14:0/14:0/16:1(9Z)); 2-MLCL(14:0/14:0/16:1(9Z)/0:0); CDP-DG(14:0/14:0); CDP-DG(16:1(9Z)/24:0); PA(14:0/14:0); PG(14:0/14:0); Glycerone phosphate; PGP(14:0/14:0)

Reactions of these enzymes among the pathway's metabolites
1. PA(14:0/14:0) + hydron + Cytidine triphosphate => Pyrophosphate + CDP-DG(14:0/14:0); enzyme: Phosphatidate cytidylyltransferase (CDS1), Phosphatidate cytidylyltransferase, mitochondrial (TAM41)
2. CDP-DG(14:0/14:0) + Glycerol 3-phosphate => PGP(14:0/14:0) + hydron + Cytidine monophosphate; enzyme: CDP-diacylglycerol--glycerol-3-phosphate 3-phosphatidyltransferase (PGS1)
3. PGP(14:0/14:0) + water => phosphate + PG(14:0/14:0); enzyme: Phosphatidylglycerophosphatase GEP4, mitochondrial (GEP4)
4. PG(14:0/14:0) + CDP-DG(16:1(9Z)/24:0) => Cytidine monophosphate + Hydrogen Ion + CL(14:0/14:0/16:1(9Z)/24:0); enzyme: Cardiolipin synthase (CRD1)
5. CL(14:0/14:0/16:1(9Z)/24:0) => 1-MLCL(0:0/14:0/14:0/16:1(9Z)); enzyme: Cld1p (N1P9W4)
6. 2-MLCL(14:0/14:0/16:1(9Z)/0:0) => CL(14:0/14:0/16:1(9Z)/24:0); enzyme: Taz1p (N1NWI7)

Pathway: Cardiolipin Biosynthesis CL(14:0/14:0/16:1(9Z)/24:0) (PW008201)